# Biosynthesis of siderophore group nonribosomal peptides - Methylorubrum extorquens PA1
KEGG pathway mex01053
Organism: Methylorubrum extorquens PA1 (Prokaryotes > Bacteria > Alphaproteobacteria > Methylorubrum)
Projected from a reference pathway through KEGG orthologs, so not all of it need apply to this organism.
Class: Metabolism > Metabolism of terpenoids and polyketides

[Reactions]
* Citrate + Spermidine => N-Citryl-spermidine. Spermidine + Citrate + ATP <=> N-Citryl-spermidine + AMP + Diphosphate (R12596, EC 6.3.2.-). Catalysed by spermidine-citrate ligase: Mext_3760.
* N-Citryl-spermidine => N8,N'8-Citryl-bis(spermidine). N-Citryl-spermidine + Spermidine + ATP <=> N8,N'8-Citryl-bis(spermidine) + AMP + Diphosphate (R12598, EC 6.3.2.-). Catalysed by 3,4-dihydroxybenzoyl-citryl-spermidine/N-citryl-spermidine--spermidine ligase: Mext_3761.
* N1-(3,4-Dihydroxybenzoyl)-N8-citryl spermidine => N1-(3,4-Dihydroxybenzoyl)-N8,N'8-citryl-bis(spermidine). N1-(3,4-Dihydroxybenzoyl)-N8-citryl spermidine + Spermidine + ATP <=> N1-(3,4-Dihydroxybenzoyl)-N8,N'8-citryl-bis(spermidine) + AMP + Diphosphate (R12599, EC 6.3.2.-). Catalysed by 3,4-dihydroxybenzoyl-citryl-spermidine/N-citryl-spermidine--spermidine ligase: Mext_3761.

[Other genes on the map]
* Mext_3763: Xylose isomerase domain protein TIM barrel [K15652; EC 4.2.1.118]
* Mext_3762: conserved hypothetical protein [K24112; EC 2.-.-.-]
